A KEGG organism pathway
Organism: Nereida sp. NH-UV-3 (Prokaryotes > Bacteria > Alphaproteobacteria > Nereida)
Genes are placed on KEGG's reference pathway by orthology. The organism may not use every step.
Only part of this genome's gene assignments is listed here.

[Reactions]
alpha-D-Glucosamine 1-phosphate => N-Acetyl-alpha-D-glucosamine 1-phosphate. Acetyl-CoA + alpha-D-Glucosamine 1-phosphate <=> CoA + N-Acetyl-alpha-D-glucosamine 1-phosphate (R05332, EC 2.3.1.157). Catalysed by bifunctional UDP-N-acetylglucosamine pyrophosphorylase / glucosamine-1-phosphate N-acetyltransferase: glmU (NeNHUV3_06680).
N-Acetyl-alpha-D-glucosamine 1-phosphate => UDP-N-acetyl-alpha-D-glucosamine. UTP + N-Acetyl-alpha-D-glucosamine 1-phosphate <=> Diphosphate + UDP-N-acetyl-alpha-D-glucosamine (R00416, EC 2.7.7.23). Catalysed by bifunctional UDP-N-acetylglucosamine pyrophosphorylase / glucosamine-1-phosphate N-acetyltransferase: glmU.
D-Mannose 6-phosphate <=> D-Mannose 1-phosphate (R01818, EC 5.4.2.8). Catalysed by phosphomannomutase / phosphoglucomutase: algC (NeNHUV3_11750).
GDP-mannose => GDP-4-dehydro-6-deoxy-D-mannose. GDP-mannose <=> GDP-4-dehydro-6-deoxy-D-mannose + H2O (R00888, EC 4.2.1.47). Catalysed by GDPmannose 4,6-dehydratase: gmd (NeNHUV3_10280).
alpha-D-Glucose 6-phosphate => D-Glucose 1-phosphate. D-Glucose 1-phosphate <=> alpha-D-Glucose 6-phosphate (R00959, EC 5.4.2.2). Catalysed by phosphomannomutase / phosphoglucomutase: algC.
UDP-glucose => UDP-glucuronate. UDP-glucose + H2O + 2 NAD+ <=> UDP-glucuronate + 2 NADH + 2 H+ (R00286, EC 1.1.1.22). Catalysed by UDPglucose 6-dehydrogenase: rkpK_1 (NeNHUV3_00090), rkpK_2 (NeNHUV3_12120).

Name of this pathway: Biosynthesis of nucleotide sugars - Nereida sp. NH-UV-3
KEGG pathway ner01250
Class: Pathway map
